One subsystem of blankName (saracardoso/Metabolic_Models), a genome-scale metabolic model of Homo sapiens: 112 reactions and 8 genes.

1. MAR00161, EC 2.3.1.7
   CoA + O-butanoylcarnitine ⇌ butyryl-CoA + L-carnitine  (mitochondria)
   Genes: CRAT or CPT2
   Evidence: PMID 12133002, 4475632, 5810070

2. MAR00160
   L-carnitine [cytosol] + O-butanoylcarnitine [mitochondria] ⇌ L-carnitine [mitochondria] + O-butanoylcarnitine [cytosol]
   Genes: SLC25A20
   Evidence: PMID 14598172, 18406340, 6361812, 8132483, 1735445, 1988962, 2351134, 2355017, 7892212

3. MAR00162
   L-carnitine [mitochondria] + L-octanoylcarnitine [cytosol] ⇌ L-carnitine [cytosol] + L-octanoylcarnitine [mitochondria]
   Genes: SLC25A20
   Evidence: PMID 14598172, 18406340, 6361812, 8132483, 1735445, 1988962, 2351134, 2355017, 7892212

4. MAR02596
   L-carnitine [cytosol] + O-propanoylcarnitine [mitochondria] ⇌ L-carnitine [mitochondria] + O-propanoylcarnitine [cytosol]
   Genes: SLC25A20 or SLC25A29
   Evidence: PMID 14598172, 18406340, 6361812, 8132483, 1735445, 1988962, 2351134, 2355017, 7892212

5. MAR00163, EC 2.3.1.137
   CoA + L-octanoylcarnitine ⇌ L-carnitine + octanoyl-CoA  (mitochondria)
   Genes: CROT
   Evidence: PMID 1735445, 1988962, 2355017, 6361812, 7892212

6. MAR02592
   L-carnitine [mitochondria] + O-acetylcarnitine [cytosol] → L-carnitine [cytosol] + O-acetylcarnitine [mitochondria]
   Genes: SLC25A20 or SLC25A29
   Evidence: PMID 14598172, 18406340, 6361812, 8132483, 1735445, 1988962, 2351134, 2355017, 7892212

7. MAR02603
   dodecanoylcarnitine [mitochondria] + L-carnitine [cytosol] ⇌ dodecanoylcarnitine [cytosol] + L-carnitine [mitochondria]
   Genes: SLC22A9 or SLC22A1 or SLC25A20 or SLC25A29 or SLC22A4

8. MAR02593, EC 2.3.1.7
   CoA + O-acetylcarnitine ⇌ acetyl-CoA + L-carnitine  (mitochondria)
   Genes: CRAT or CPT2
   Evidence: PMID 14598172, 2351134, 6361812, 8132483

9. MAR02598, EC 2.3.1.7
   CoA + O-propanoylcarnitine ⇌ L-carnitine + propanoyl-CoA  (mitochondria)
   Genes: CRAT or CPT2
   Evidence: PMID 12133002, 4475632, 5810070

10. MAR02600
   L-carnitine [mitochondria] + malonyl-carnitin [cytosol] → L-carnitine [cytosol] + malonyl-carnitin [mitochondria]
   Genes: SLC22A9 or SLC22A1 or SLC25A20 or SLC25A29 or SLC22A4
   Evidence: PMID 14598172, 18406340, 6361812, 8132483, 1735445, 1988962, 2351134, 2355017, 7892212

11. MAR02606
   L-carnitine [cytosol] + tridecanoylcarnitine [mitochondria] ⇌ L-carnitine [mitochondria] + tridecanoylcarnitine [cytosol]
   Genes: SLC22A9 or SLC22A1 or SLC25A20 or SLC25A29 or SLC22A4

12. MAR02601, EC 2.3.1.7
   CoA + malonyl-carnitin ⇌ L-carnitine + malonyl-CoA  (mitochondria)
   Genes: CRAT or CPT2
   Evidence: PMID 1735445, 1988962, 2355017, 6361812, 7892212

13. MAR02604, EC 2.3.1.7
   CoA + dodecanoylcarnitine ⇌ lauroyl-CoA + L-carnitine  (mitochondria)
   Genes: CRAT or CPT2

14. MAR02607, EC 2.3.1.7
   CoA + tridecanoylcarnitine ⇌ L-carnitine + tridecanoyl-CoA  (mitochondria)
   Genes: CRAT or CPT2

15. MAR02609
   L-carnitine [cytosol] + tetradecanoylcarnitine [mitochondria] ⇌ L-carnitine [mitochondria] + tetradecanoylcarnitine [cytosol]
   Genes: SLC22A9 or SLC22A1 or SLC25A20 or SLC25A29 or SLC22A4

16. MAR02610, EC 2.3.1.7
   CoA + tetradecanoylcarnitine ⇌ L-carnitine + myristoyl-CoA  (mitochondria)
   Genes: CRAT or CPT2

17. MAR02612
   L-carnitine [cytosol] + tetradecenoylcarnitine(5) [mitochondria] ⇌ L-carnitine [mitochondria] + tetradecenoylcarnitine(5) [cytosol]
   Genes: SLC22A9 or SLC22A1 or SLC25A20 or SLC25A29 or SLC22A4

18. MAR02613, EC 2.3.1.7
   (9E)-tetradecenoyl-CoA + L-carnitine ⇌ CoA + tetradecenoylcarnitine(5)  (mitochondria)
   Genes: CRAT or CPT2

19. MAR02616
   L-carnitine [cytosol] + tetradecenoylcarnitine(7) [mitochondria] ⇌ L-carnitine [mitochondria] + tetradecenoylcarnitine(7) [cytosol]
   Genes: SLC22A9 or SLC22A1 or SLC25A20 or SLC25A29 or SLC22A4

20. MAR02618, EC 2.3.1.7
   (7Z)-tetradecenoyl-CoA + L-carnitine ⇌ CoA + tetradecenoylcarnitine(7)  (mitochondria)
   Genes: CRAT or CPT2

21. MAR02621
   L-carnitine [cytosol] + tetradecenoylcarnitine(9) [mitochondria] ⇌ L-carnitine [mitochondria] + tetradecenoylcarnitine(9) [cytosol]
   Genes: SLC22A9 or SLC22A1 or SLC25A20 or SLC25A29 or SLC22A4

22. MAR02622, EC 2.3.1.7
   5-tetradecenoyl-CoA + L-carnitine ⇌ CoA + tetradecenoylcarnitine(9)  (mitochondria)
   Genes: CRAT or CPT2

23. MAR02625, EC 2.3.1.7
   CoA + pentadecanoylcarnitine ⇌ L-carnitine + pentadecanoyl-CoA  (mitochondria)
   Genes: CRAT or CPT2

24. MAR02630, EC 2.3.1.7
   CoA + L-palmitoylcarnitine ⇌ L-carnitine + palmitoyl-CoA  (mitochondria)
   Genes: CRAT or CPT2
   Evidence: PMID 1735445, 1988962, 2355017, 6361812, 7892212, 7711730

25. MAR02635, EC 2.3.1.7
   7-hexadecenoyl-CoA + L-carnitine ⇌ CoA + hexadecenoylcarnitine(9)  (mitochondria)
   Genes: CRAT or CPT2

26. MAR02634
   hexadecenoylcarnitine(9) [mitochondria] + L-carnitine [cytosol] → hexadecenoylcarnitine(9) [cytosol] + L-carnitine [mitochondria]
   Genes: SLC22A9 or SLC22A1 or SLC25A20 or SLC25A29 or SLC22A4 Closed in the default model.

27. MAR02640, EC 2.3.1.7
   CoA + palmitoleoyl-carnitine ⇌ L-carnitine + palmitoleoyl-CoA  (mitochondria)
   Genes: CRAT or CPT2
   Evidence: PMID 1735445, 1988962, 2355017, 6361812, 7892212

28. MAR02646, EC 2.3.1.7
   CoA + heptadecanoylcarnitine ⇌ heptadecanoyl-CoA + L-carnitine  (mitochondria)
   Genes: CRAT or CPT2

29. MAR02649
   heptadecenoylcarnitine(7) [mitochondria] + L-carnitine [cytosol] ⇌ heptadecenoylcarnitine(7) [cytosol] + L-carnitine [mitochondria]
   Genes: SLC22A9 or SLC22A1 or SLC25A20 or SLC25A29 or SLC22A4

30. MAR02650, EC 2.3.1.7
   (10Z)-heptadecenoyl-CoA + L-carnitine ⇌ CoA + heptadecenoylcarnitine(7)  (mitochondria)
   Genes: CRAT or CPT2

31. MAR02652
   heptadecenoylcarnitine(8) [mitochondria] + L-carnitine [cytosol] ⇌ heptadecenoylcarnitine(8) [cytosol] + L-carnitine [mitochondria]
   Genes: SLC22A9 or SLC22A1 or SLC25A20 or SLC25A29 or SLC22A4

32. MAR02653, EC 2.3.1.7
   9-heptadecenoyl-CoA + L-carnitine ⇌ CoA + heptadecenoylcarnitine(8)  (mitochondria)
   Genes: CRAT or CPT2

33. MAR02656, EC 2.3.1.7
   CoA + stearoylcarnitine ⇌ L-carnitine + stearoyl-CoA  (mitochondria)
   Genes: CRAT or CPT2

34. MAR02659, EC 2.3.1.7
   (13Z)-octadecenoyl-CoA + L-carnitine ⇌ CoA + octadecenoylcarnitine(5)  (mitochondria)
   Genes: CRAT or CPT2

35. MAR02658
   L-carnitine [cytosol] + octadecenoylcarnitine(5) [mitochondria] → L-carnitine [mitochondria] + octadecenoylcarnitine(5) [cytosol]
   Genes: SLC22A9 or SLC22A1 or SLC25A20 or SLC25A29 or SLC22A4 Closed in the default model.

36. MAR02661
   L-carnitine [cytosol] + octadecenoylcarnitine(7) [mitochondria] ⇌ L-carnitine [mitochondria] + octadecenoylcarnitine(7) [cytosol]
   Genes: SLC22A9 or SLC22A1 or SLC25A20 or SLC25A29 or SLC22A4

37. MAR02662, EC 2.3.1.7
   CoA + octadecenoylcarnitine(7) ⇌ cis-vaccenoyl-CoA + L-carnitine  (mitochondria)
   Genes: CRAT or CPT2

38. MAR02664
   L-carnitine [cytosol] + L-oleoylcarnitine [mitochondria] ⇌ L-carnitine [mitochondria] + L-oleoylcarnitine [cytosol]
   Genes: SLC22A9 or SLC22A1 or SLC25A20 or SLC25A29 or SLC22A4
   Evidence: PMID 14598172, 18406340, 6361812, 8132483, 1735445, 1988962, 2351134, 2355017, 7892212

39. MAR02665, EC 2.3.1.7
   CoA + L-oleoylcarnitine ⇌ L-carnitine + oleoyl-CoA  (mitochondria)
   Genes: CRAT or CPT2
   Evidence: PMID 1735445, 1988962, 2355017, 6361812, 7892212

40. MAR02667
   (9E)-octadecenoylcarnitine [cytosol] + L-carnitine [mitochondria] → (9E)-octadecenoylcarnitine [mitochondria] + L-carnitine [cytosol]
   Genes: SLC22A9 or SLC22A1 or SLC25A20 or SLC25A29 or SLC22A4 Closed in the default model.

41. MAR02668, EC 2.3.1.7
   (9E)-octadecenoyl-CoA + L-carnitine ⇌ (9E)-octadecenoylcarnitine + CoA  (mitochondria)
   Genes: CRAT or CPT2

42. MAR02624
   L-carnitine [cytosol] + pentadecanoylcarnitine [mitochondria] → L-carnitine [mitochondria] + pentadecanoylcarnitine [cytosol]
   Genes: SLC22A9 or SLC22A1 or SLC25A20 or SLC25A29 or SLC22A4 Closed in the default model.

43. MAR02670
   L-carnitine [cytosol] + octadecenoylcarnitine(11) [mitochondria] ⇌ L-carnitine [mitochondria] + octadecenoylcarnitine(11) [cytosol]
   Genes: SLC22A9 or SLC22A1 or SLC25A20 or SLC25A29 or SLC22A4

44. MAR02671, EC 2.3.1.7
   (7Z)-octadecenoyl-CoA + L-carnitine ⇌ CoA + octadecenoylcarnitine(11)  (mitochondria)
   Genes: CRAT or CPT2

45. MAR02673
   (6Z,9Z)-octadecadienoylcarnitine [cytosol] + L-carnitine [mitochondria] → (6Z,9Z)-octadecadienoylcarnitine [mitochondria] + L-carnitine [cytosol]
   Genes: SLC22A9 or SLC22A1 or SLC25A20 or SLC25A29 or SLC22A4 Closed in the default model.

46. MAR02674, EC 2.3.1.7
   (6Z,9Z)-octadecadienoyl-CoA + L-carnitine ⇌ (6Z,9Z)-octadecadienoylcarnitine + CoA  (mitochondria)
   Genes: CRAT or CPT2

47. MAR02629
   L-carnitine [cytosol] + L-palmitoylcarnitine [mitochondria] → L-carnitine [mitochondria] + L-palmitoylcarnitine [cytosol]
   Genes: SLC22A9 or SLC22A1 or SLC25A20 or SLC25A29 or SLC22A4
   Evidence: PMID 14598172, 18406340, 6361812, 8132483, 1735445, 1988962, 2351134, 2355017, 7892212, 9399886 Closed in the default model.

48. MAR02676
   L-carnitine [cytosol] + nonadecanoylcarnitine [mitochondria] ⇌ L-carnitine [mitochondria] + nonadecanoylcarnitine [cytosol]
   Genes: SLC22A9 or SLC22A1 or SLC25A20 or SLC25A29 or SLC22A4

49. MAR02677, EC 2.3.1.7
   CoA + nonadecanoylcarnitine ⇌ L-carnitine + nonadecanoyl-CoA  (mitochondria)
   Genes: CRAT or CPT2

50. MAR02680, EC 2.3.1.7
   CoA + eicosanoylcarnitine ⇌ eicosanoyl-CoA + L-carnitine  (mitochondria)
   Genes: CRAT or CPT2

51. MAR02682
   eicosenoylcarnitine(7) [mitochondria] + L-carnitine [cytosol] ⇌ eicosenoylcarnitine(7) [cytosol] + L-carnitine [mitochondria]
   Genes: SLC22A9 or SLC22A1 or SLC25A20 or SLC25A29 or SLC22A4

52. MAR02683, EC 2.3.1.7
   (13Z)-eicosenoyl-CoA + L-carnitine ⇌ CoA + eicosenoylcarnitine(7)  (mitochondria)
   Genes: CRAT or CPT2

53. MAR02685
   eicosenoylcarnitine(9) [mitochondria] + L-carnitine [cytosol] ⇌ eicosenoylcarnitine(9) [cytosol] + L-carnitine [mitochondria]
   Genes: SLC22A9 or SLC22A1 or SLC25A20 or SLC25A29 or SLC22A4

54. MAR02686, EC 2.3.1.7
   (11Z)-eicosenoyl-CoA + L-carnitine ⇌ CoA + eicosenoylcarnitine(9)  (mitochondria)
   Genes: CRAT or CPT2

55. MAR02688
   eicosenoylcarnitine(11) [mitochondria] + L-carnitine [cytosol] ⇌ eicosenoylcarnitine(11) [cytosol] + L-carnitine [mitochondria]
   Genes: SLC22A9 or SLC22A1 or SLC25A20 or SLC25A29 or SLC22A4

56. MAR02689, EC 2.3.1.7
   9-eicosenoyl-CoA + L-carnitine ⇌ CoA + eicosenoylcarnitine(11)  (mitochondria)
   Genes: CRAT or CPT2

57. MAR02691
   (8Z,11Z)-eicosadienoylcarnitine [cytosol] + L-carnitine [mitochondria] ⇌ (8Z,11Z)-eicosadienoylcarnitine [mitochondria] + L-carnitine [cytosol]
   Genes: SLC22A9 or SLC22A1 or SLC25A20 or SLC25A29 or SLC22A4

58. MAR02692, EC 2.3.1.7
   (8Z,11Z)-eicosadienoyl-CoA + L-carnitine ⇌ (8Z,11Z)-eicosadienoylcarnitine + CoA  (mitochondria)
   Genes: CRAT or CPT2

59. MAR02638
   L-carnitine [cytosol] + palmitoleoyl-carnitine [mitochondria] → L-carnitine [mitochondria] + palmitoleoyl-carnitine [cytosol]
   Genes: SLC22A9 or SLC22A1 or SLC25A20 or SLC25A29 or SLC22A4
   Evidence: PMID 14598172, 18406340, 6361812, 8132483, 1735445, 1988962, 2351134, 2355017, 7892212 Closed in the default model.

60. MAR02695
   (5Z,8Z,11Z)-eicosatrienoylcarnitine [cytosol] + L-carnitine [mitochondria] ⇌ (5Z,8Z,11Z)-eicosatrienoylcarnitine [mitochondria] + L-carnitine [cytosol]
   Genes: SLC22A9 or SLC22A1 or SLC25A20 or SLC25A29 or SLC22A4

61. MAR02697, EC 2.3.1.7
   (5Z,8Z,11Z)-eicosatrienoyl-CoA + L-carnitine ⇌ (5Z,8Z,11Z)-eicosatrienoylcarnitine + CoA  (mitochondria)
   Genes: CRAT or CPT2

62. MAR02644
   heptadecanoylcarnitine [mitochondria] + L-carnitine [cytosol] → heptadecanoylcarnitine [cytosol] + L-carnitine [mitochondria]
   Genes: SLC22A9 or SLC22A1 or SLC25A20 or SLC25A29 or SLC22A4 Closed in the default model.

63. MAR02700
   heneicosanoylcarnitine [mitochondria] + L-carnitine [cytosol] ⇌ heneicosanoylcarnitine [cytosol] + L-carnitine [mitochondria]
   Genes: SLC22A9 or SLC22A1 or SLC25A20 or SLC25A29 or SLC22A4

64. MAR02701, EC 2.3.1.7
   CoA + heneicosanoylcarnitine ⇌ heneicosanoyl-CoA + L-carnitine  (mitochondria)
   Genes: CRAT or CPT2

65. MAR02703
   docosanoylcarnitine [mitochondria] + L-carnitine [cytosol] ⇌ docosanoylcarnitine [cytosol] + L-carnitine [mitochondria]
   Genes: SLC22A9 or SLC22A1 or SLC25A20 or SLC25A29 or SLC22A4

66. MAR02704, EC 2.3.1.7
   CoA + docosanoylcarnitine ⇌ docosanoyl-CoA + L-carnitine  (mitochondria)
   Genes: CRAT or CPT2

67. MAR02706
   docosenoylcarnitine [mitochondria] + L-carnitine [cytosol] ⇌ docosenoylcarnitine [cytosol] + L-carnitine [mitochondria]
   Genes: SLC22A9 or SLC22A1 or SLC25A20 or SLC25A29 or SLC22A4

68. MAR02707, EC 2.3.1.7
   (13Z)-docosenoyl-CoA + L-carnitine ⇌ CoA + docosenoylcarnitine  (mitochondria)
   Genes: CRAT or CPT2

69. MAR02709
   docosenoylcarnitine(11) [mitochondria] + L-carnitine [cytosol] ⇌ docosenoylcarnitine(11) [cytosol] + L-carnitine [mitochondria]
   Genes: SLC22A9 or SLC22A1 or SLC25A20 or SLC25A29 or SLC22A4

70. MAR02710, EC 2.3.1.7
   (11Z)-docosenoyl-CoA + L-carnitine ⇌ CoA + docosenoylcarnitine(11)  (mitochondria)
   Genes: CRAT or CPT2

71. MAR02712
   L-carnitine [cytosol] + octadecatrienoylcarnitine [mitochondria] ⇌ L-carnitine [mitochondria] + octadecatrienoylcarnitine [cytosol]
   Genes: SLC22A9 or SLC22A1 or SLC25A20 or SLC25A29 or SLC22A4

72. MAR02713, EC 2.3.1.7
   CoA + octadecatrienoylcarnitine ⇌ L-carnitine + linolenoyl-CoA  (mitochondria)
   Genes: CRAT or CPT2

73. MAR02715
   (6Z,9Z,12Z,15Z)-octadecatetraenoylcarnitine [cytosol] + L-carnitine [mitochondria] → (6Z,9Z,12Z,15Z)-octadecatetraenoylcarnitine [mitochondria] + L-carnitine [cytosol]
   Genes: SLC22A9 or SLC22A1 or SLC25A20 or SLC25A29 or SLC22A4 Closed in the default model.

74. MAR02716, EC 2.3.1.7
   (6Z,9Z,12Z,15Z)-octadecatetraenoyl-CoA + L-carnitine ⇌ (6Z,9Z,12Z,15Z)-octadecatetraenoylcarnitine + CoA  (mitochondria)
   Genes: CRAT or CPT2

75. MAR02655
   L-carnitine [cytosol] + stearoylcarnitine [mitochondria] → L-carnitine [mitochondria] + stearoylcarnitine [cytosol]
   Genes: SLC22A9 or SLC22A1 or SLC25A20 or SLC25A29 or SLC22A4 Closed in the default model.

76. MAR02718
   (8Z,11Z,14Z,17Z)-eicosatetraenoylcarnitine [cytosol] + L-carnitine [mitochondria] → (8Z,11Z,14Z,17Z)-eicosatetraenoylcarnitine [mitochondria] + L-carnitine [cytosol]
   Genes: SLC22A9 or SLC22A1 or SLC25A20 or SLC25A29 or SLC22A4 Closed in the default model.

77. MAR02719, EC 2.3.1.7
   (8Z,11Z,14Z,17Z)-eicosatetraenoyl-CoA + L-carnitine ⇌ (8Z,11Z,14Z,17Z)-eicosatetraenoylcarnitine + CoA  (mitochondria)
   Genes: CRAT or CPT2

78. MAR02679
   eicosanoylcarnitine [mitochondria] + L-carnitine [cytosol] → eicosanoylcarnitine [cytosol] + L-carnitine [mitochondria]
   Genes: SLC22A9 or SLC22A1 or SLC25A20 or SLC25A29 or SLC22A4 Closed in the default model.

79. MAR02722
   (5Z,8Z,11Z,14Z,17Z)-eicosapentaenoylcarnitine [cytosol] + L-carnitine [mitochondria] → (5Z,8Z,11Z,14Z,17Z)-eicosapentaenoylcarnitine [mitochondria] + L-carnitine [cytosol]
   Genes: SLC22A9 or SLC22A1 or SLC25A20 or SLC25A29 or SLC22A4 Closed in the default model.

80. MAR02724, EC 2.3.1.7
   (5Z,8Z,11Z,14Z,17Z)-eicosapentaenoyl-CoA + L-carnitine ⇌ (5Z,8Z,11Z,14Z,17Z)-eicosapentaenoylcarnitine + CoA  (mitochondria)
   Genes: CRAT or CPT2

81. MAR02727
   (7Z,10Z,13Z,16Z,19Z)-docosapentaenoylcarnitine [cytosol] + L-carnitine [mitochondria] ⇌ (7Z,10Z,13Z,16Z,19Z)-docosapentaenoylcarnitine [mitochondria] + L-carnitine [cytosol]
   Genes: SLC22A9 or SLC22A1 or SLC25A20 or SLC25A29 or SLC22A4

82. MAR02729, EC 2.3.1.7
   (7Z,10Z,13Z,16Z,19Z)-docosapentaenoyl-CoA + L-carnitine ⇌ (7Z,10Z,13Z,16Z,19Z)-docosapentaenoylcarnitine + CoA  (mitochondria)
   Genes: CRAT or CPT2

83. MAR02731
   docosahexaenoylcarnitine [mitochondria] + L-carnitine [cytosol] → docosahexaenoylcarnitine [cytosol] + L-carnitine [mitochondria]
   Genes: SLC22A9 or SLC22A1 or SLC25A20 or SLC25A29 or SLC22A4 Closed in the default model.

84. MAR02732, EC 2.3.1.7
   (4Z,7Z,10Z,13Z,16Z,19Z)-docosahexaenoyl-CoA + L-carnitine ⇌ CoA + docosahexaenoylcarnitine  (mitochondria)
   Genes: CRAT or CPT2

85. MAR02734
   (11Z,14Z,17Z)-eicosatrienoylcarnitine [cytosol] + L-carnitine [mitochondria] ⇌ (11Z,14Z,17Z)-eicosatrienoylcarnitine [mitochondria] + L-carnitine [cytosol]
   Genes: SLC22A9 or SLC22A1 or SLC25A20 or SLC25A29 or SLC22A4

86. MAR02735, EC 2.3.1.7
   (11Z,14Z,17Z)-eicosatrienoyl-CoA + L-carnitine ⇌ (11Z,14Z,17Z)-eicosatrienoylcarnitine + CoA  (mitochondria)
   Genes: CRAT or CPT2

87. MAR02737
   13,16,19-docosatrienoylcarnitine [cytosol] + L-carnitine [mitochondria] ⇌ 13,16,19-docosatrienoylcarnitine [mitochondria] + L-carnitine [cytosol]
   Genes: SLC22A9 or SLC22A1 or SLC25A20 or SLC25A29 or SLC22A4

88. MAR02738, EC 2.3.1.7
   13,16,19-docosatrienoyl-CoA + L-carnitine ⇌ 13,16,19-docosatrienoylcarnitine + CoA  (mitochondria)
   Genes: CRAT or CPT2

89. MAR02740
   10,13,16,19-docosatetraenoylcarnitine [cytosol] + L-carnitine [mitochondria] ⇌ 10,13,16,19-docosatetraenoylcarnitine [mitochondria] + L-carnitine [cytosol]
   Genes: SLC22A9 or SLC22A1 or SLC25A20 or SLC25A29 or SLC22A4

90. MAR02741, EC 2.3.1.7
   10,13,16,19-docosatetraenoyl-CoA + L-carnitine ⇌ 10,13,16,19-docosatetraenoylcarnitine + CoA  (mitochondria)
   Genes: CRAT or CPT2

91. MAR02744
   L-carnitine [cytosol] + linoleic-carnitine [mitochondria] → L-carnitine [mitochondria] + linoleic-carnitine [cytosol]
   Genes: SLC22A9 or SLC22A1 or SLC25A20 or SLC25A29 or SLC22A4 Closed in the default model.

92. MAR02750, EC 2.3.1.7
   CoA + gamma-linolenoylcarnitine ⇌ gamma-linolenoyl-CoA + L-carnitine  (mitochondria)
   Genes: CRAT or CPT2

93. MAR02754, EC 2.3.1.7
   CoA + eicosatrienoylcarnitine ⇌ dihomo-gamma-linolenoyl-CoA + L-carnitine  (mitochondria)
   Genes: CRAT or CPT2

94. MAR02758, EC 2.3.1.7
   arachidonyl-carnitine + CoA ⇌ arachidonyl-CoA + L-carnitine  (mitochondria)
   Genes: CRAT or CPT2

95. MAR02761, EC 2.3.1.7
   (7Z,10Z,13Z,16Z)-docosatetraenoyl-CoA + L-carnitine ⇌ CoA + ocosatetraenoylcarnitine  (mitochondria)
   Genes: CRAT or CPT2

96. MAR02760
   L-carnitine [cytosol] + ocosatetraenoylcarnitine [mitochondria] → L-carnitine [mitochondria] + ocosatetraenoylcarnitine [cytosol]
   Genes: SLC22A9 or SLC22A1 or SLC25A20 or SLC25A29 or SLC22A4 Closed in the default model.

97. MAR02764
   (4Z,7Z,10Z,13Z,16Z)-docosapentaenoylcarnitine [cytosol] + L-carnitine [mitochondria] → (4Z,7Z,10Z,13Z,16Z)-docosapentaenoylcarnitine [mitochondria] + L-carnitine [cytosol]
   Genes: SLC22A9 or SLC22A1 or SLC25A20 or SLC25A29 or SLC22A4 Closed in the default model.

98. MAR02766, EC 2.3.1.7
   (4Z,7Z,10Z,13Z,16Z)-docosapentaenoyl-CoA + L-carnitine ⇌ (4Z,7Z,10Z,13Z,16Z)-docosapentaenoylcarnitine + CoA  (mitochondria)
   Genes: CRAT or CPT2

99. MAR02748
   gamma-linolenoylcarnitine [mitochondria] + L-carnitine [cytosol] → gamma-linolenoylcarnitine [cytosol] + L-carnitine [mitochondria]
   Genes: SLC22A9 or SLC22A1 or SLC25A20 or SLC25A29 or SLC22A4 Closed in the default model.

100. MAR02769
   eicosadienoylcarnitine [mitochondria] + L-carnitine [cytosol] ⇌ eicosadienoylcarnitine [cytosol] + L-carnitine [mitochondria]
   Genes: SLC22A9 or SLC22A1 or SLC25A20 or SLC25A29 or SLC22A4

101. MAR02770, EC 2.3.1.7
   (11Z,14Z)-eicosadienoyl-CoA + L-carnitine ⇌ CoA + eicosadienoylcarnitine  (mitochondria)
   Genes: CRAT or CPT2

102. MAR02772
   (13Z,16Z)-docosadienoylcarnitine [cytosol] + L-carnitine [mitochondria] ⇌ (13Z,16Z)-docosadienoylcarnitine [mitochondria] + L-carnitine [cytosol]
   Genes: SLC22A9 or SLC22A1 or SLC25A20 or SLC25A29 or SLC22A4

103. MAR02773, EC 2.3.1.7
   (13Z,16Z)-docosadienoyl-CoA + L-carnitine ⇌ (13Z,16Z)-docosadienoylcarnitine + CoA + H+  (mitochondria)
   Genes: CRAT or CPT2

104. MAR02753
   eicosatrienoylcarnitine [mitochondria] + L-carnitine [cytosol] → eicosatrienoylcarnitine [cytosol] + L-carnitine [mitochondria]
   Genes: SLC22A9 or SLC22A1 or SLC25A20 or SLC25A29 or SLC22A4 Closed in the default model.

105. MAR02775
   10,13,16-docosatrienoylcarnitine [cytosol] + L-carnitine [mitochondria] ⇌ 10,13,16-docosatrienoylcarnitine [mitochondria] + L-carnitine [cytosol]
   Genes: SLC22A9 or SLC22A1 or SLC25A20 or SLC25A29 or SLC22A4

106. MAR02776, EC 2.3.1.7
   10,13,16-docosatrienoyl-CoA + L-carnitine ⇌ 10,13,16-docosatrienoylcarnitine + CoA  (mitochondria)
   Genes: CRAT or CPT2

107. MAR02757
   arachidonyl-carnitine [mitochondria] + L-carnitine [cytosol] → arachidonyl-carnitine [cytosol] + L-carnitine [mitochondria]
   Genes: SLC22A9 or SLC22A1 or SLC25A20 or SLC25A29 or SLC22A4 Closed in the default model.

108. MAR03519
   4(R),8-dimethyl-nonanoyl-CoA + L-carnitine ⇌ 4,8-dimethylnonanoylcarnitine + CoA  (mitochondria)

109. MAR03520
   4,8-dimethylnonanoylcarnitine [cytosol] + L-carnitine [mitochondria] → 4,8-dimethylnonanoylcarnitine [mitochondria] + L-carnitine [cytosol] Closed in the default model.

110. MAR08417
   2(S),6-dimethyl-heptanoyl-CoA + L-carnitine ⇌ 2,6-dimethylheptanoyl-carnitine + CoA  (mitochondria)

111. MAR08418
   2,6-dimethylheptanoyl-carnitine [cytosol] + L-carnitine [mitochondria] → 2,6-dimethylheptanoyl-carnitine [mitochondria] + L-carnitine [cytosol] Closed in the default model.

112. MAR02745, EC 2.3.1.7
   CoA + linoleic-carnitine → L-carnitine + linoleoyl-CoA  (mitochondria)
   Genes: CRAT or CPT2

Subsystem: Carnitine shuttle (mitochondrial)